AGORA2 Helicobacter pylori Hp A 9: Phenylpropanoid biosynthesis
Organism: Helicobacter pylori Hp A 9
4 reactions and 2 genes.
Reactions are grouped by the subsystem they have in other AGORA2 strains.

reaction | equation | compartment | EC | gene rule | PMID
Coniferyl aldehyde:NADP oxidoreductase | Coniferaldehyde + H2O + NADP+ ⇌ Ferulate + 2 H+ + NADPH | cytoplasm | - | AYS31_RS01345 or WP_000418353.1 | -
Coniferyl aldehyde:NAD oxidoreductase | Coniferaldehyde + H2O + NAD+ ⇌ Ferulate + 2 H+ + NADH | cytoplasm | - | AYS31_RS01345 or WP_000418353.1 | -
sinapoyl aldehyde:NADP oxidoreductase | H2O + NADP+ + Sinapaldehyde ⇌ 2 H+ + NADPH + Sinapate | cytoplasm | - | WP_000418353.1 or AYS31_RS01345 | -
sinapoyl aldehyde:NAD oxidoreductase | H2O + NAD+ + Sinapaldehyde ⇌ 2 H+ + NADH + Sinapate | cytoplasm | - | AYS31_RS01345 or WP_000418353.1 | -